Formation and hydrolysis of cholesterol esters in Homo sapiens
Subsystem of blankName (QuantitativeBiology/ai-hackathon-humangem), a genome-scale metabolic model of Homo sapiens. It holds 179 reactions and 4 genes.

- cholesterol-ester plasma pool => 0.0001 cholesterol-ester-10,13,16,19-docosa + 0.0001 cholesterol-ester-10,13,16-docosa + 0.0001 cholesterol-ester-10-hepta + 0.0001 cholesterol-ester-11,14,17-eico + 0.0001 cholesterol-ester-11,14-eicosa + 0.0001 cholesterol-ester-11-docose + 0.0001 cholesterol-ester-11-eico + 0.0001 cholesterol-ester-12,15,18,21-tetracosa + 0.0001 cholesterol-ester-13,16,19-doco + 0.0001 cholesterol-ester-13,16-docosa + 0.0001 cholesterol-ester-13-docose + 0.0001 cholesterol-ester-13-eicose + 0.0001 cholesterol-ester-13-octade + 0.0001 cholesterol-ester-15-tetra + 0.0041 cholesterol-ester-4,7,10,13,16,19-doco + 0.0001 cholesterol-ester-4,7,10,13,16-docosa + 0.0071 cholesterol-ester-5,8,11,14,17-eico + 0.0001 cholesterol-ester-5,8,11-eico + 0.0001 cholesterol-ester-5-tetra + 0.0001 cholesterol-ester-6,9,12,15,18,21-tetra + 0.0001 cholesterol-ester-6,9,12,15,18-tetraco + 0.0001 cholesterol-ester-6,9,12,15-octa + 0.0001 cholesterol-ester-6,9-octa + 0.0001 cholesterol-ester-7,10,13,16,19-docosa + 0.0001 cholesterol-ester-7,10,13,16-docosa + 0.0406 cholesterol-ester-7-hexa + 0.0001 cholesterol-ester-7-octade + 0.0001 cholesterol-ester-7-tetrade + 0.0001 cholesterol-ester-8,11,14,17-eico + 0.0001 cholesterol-ester-8,11-eico + 0.0001 cholesterol-ester-9,12,15,18,21-tetra + 0.0001 cholesterol-ester-9,12,15,18-tetraco + 0.0001 cholesterol-ester-9-eicose + 0.0001 cholesterol-ester-9-heptade + 0.0001 cholesterol-ester-9-octa + 0.0001 cholesterol-ester-9-tetrade + 0.0518 cholesterol-ester-arach + 0.0001 cholesterol-ester-cis-vac + 0.005 cholesterol-ester-dihomo-gamma + 0.0001 cholesterol-ester-docosa + 0.0001 cholesterol-ester-eico + 0.0001 cholesterol-ester-gamma-lin + 0.0001 cholesterol-ester-heneico + 0.0001 cholesterol-ester-hepta + 0.0001 cholesterol-ester-hexacosa + 0.0001 cholesterol-ester-hexecose + 0.0001 cholesterol-ester-laur + 0.5254 cholesterol-ester-lin + 0.0061 cholesterol-ester-linolen + 0.0081 cholesterol-ester-myrist + 0.0001 cholesterol-ester-nanode + 0.1958 cholesterol-ester-ol + 0.138 cholesterol-ester-palm + 0.0001 cholesterol-ester-palmn + 0.0001 cholesterol-ester-penta + 0.0132 cholesterol-ester-stea + 0.0001 cholesterol-ester-tetraco + 0.0001 cholesterol-ester-trico + 0.0001 cholesterol-ester-tridec in the lysosome. MAR03537, no gene assigned.
- cholesterol-ester-10,13,16,19-docosa + H2O => 10,13,16,19-docosatetraenoic acid + cholesterol + H+ in the lysosome. Steryl-ester acylhydrolase (EC 3.1.1.13), encoded by LIPA or CEL.
- cholesterol-ester-10,13,16-docosa + H2O => 10,13,16-docosatriynoic acid + cholesterol + H+ in the lysosome. Steryl-ester acylhydrolase (EC 3.1.1.13), encoded by LIPA or CEL.
- cholesterol-ester-10-hepta + H2O => (10Z)-heptadecenoic acid + cholesterol + H+ in the lysosome. Steryl-ester acylhydrolase (EC 3.1.1.13), encoded by LIPA or CEL.
- cholesterol-ester-11,14,17-eico + H2O => (11Z,14Z,17Z)-eicosatrienoic acid + cholesterol + H+ in the lysosome. Steryl-ester acylhydrolase (EC 3.1.1.13), encoded by LIPA or CEL.
- cholesterol-ester-11,14-eicosa + H2O => (11Z,14Z)-eicosadienoic acid + cholesterol + H+ in the lysosome. Steryl-ester acylhydrolase (EC 3.1.1.13), encoded by LIPA or CEL.
- cholesterol-ester-11-docose + H2O => cholesterol + cis-cetoleic acid + H+ in the lysosome. Steryl-ester acylhydrolase (EC 3.1.1.13), encoded by LIPA or CEL.
- cholesterol-ester-11-eico + H2O => cholesterol + cis-gondoic acid + H+ in the lysosome. Steryl-ester acylhydrolase (EC 3.1.1.13), encoded by LIPA or CEL.
- cholesterol-ester-12,15,18,21-tetracosa + H2O => 12,15,18,21-tetracosatetraenoic acid + cholesterol + H+ in the lysosome. Steryl-ester acylhydrolase (EC 3.1.1.13), encoded by LIPA or CEL.
- cholesterol-ester-13,16,19-doco + H2O => 13,16,19-docosatrienoic acid + cholesterol + H+ in the lysosome. Steryl-ester acylhydrolase (EC 3.1.1.13), encoded by LIPA or CEL.
- cholesterol-ester-13,16-docosa + H2O => (13Z,16Z)-docosadienoic acid + cholesterol + H+ in the lysosome. Steryl-ester acylhydrolase (EC 3.1.1.13), encoded by LIPA or CEL.
- cholesterol-ester-13-docose + H2O => cholesterol + cis-erucic acid + H+ in the lysosome. Steryl-ester acylhydrolase (EC 3.1.1.13), encoded by LIPA or CEL.
- cholesterol-ester-13-eicose + H2O => (13Z)-eicosenoic acid + cholesterol + H+ in the lysosome. Steryl-ester acylhydrolase (EC 3.1.1.13), encoded by LIPA or CEL.
- cholesterol-ester-13-octade + H2O => (13Z)-octadecenoic acid + cholesterol + H+ in the lysosome. Steryl-ester acylhydrolase (EC 3.1.1.13), encoded by LIPA or CEL.
- cholesterol-ester-15-tetra + H2O => cholesterol + H+ + nervonic acid in the lysosome. Steryl-ester acylhydrolase (EC 3.1.1.13), encoded by LIPA or CEL.
- cholesterol-ester-4,7,10,13,16,19-doco + H2O => cholesterol + DHA + H+ in the lysosome. Steryl-ester acylhydrolase (EC 3.1.1.13), encoded by LIPA or CEL.
- cholesterol-ester-4,7,10,13,16-docosa + H2O => (4Z,7Z,10Z,13Z,16Z)-DPA + cholesterol + H+ in the lysosome. Steryl-ester acylhydrolase (EC 3.1.1.13), encoded by LIPA or CEL.
- cholesterol-ester-5,8,11,14,17-eico + H2O => cholesterol + EPA + H+ in the lysosome. Steryl-ester acylhydrolase (EC 3.1.1.13), encoded by LIPA or CEL.
- cholesterol-ester-5,8,11-eico + H2O => cholesterol + H+ + mead acid in the lysosome. Steryl-ester acylhydrolase (EC 3.1.1.13), encoded by LIPA or CEL.
- cholesterol-ester-5-tetra + H2O => cholesterol + H+ + physeteric acid in the lysosome. Steryl-ester acylhydrolase (EC 3.1.1.13), encoded by LIPA or CEL.
- cholesterol-ester-6,9,12,15,18,21-tetra + H2O => (6Z,9Z,12Z,15Z,18Z,21Z)-THA + cholesterol + H+ in the lysosome. Steryl-ester acylhydrolase (EC 3.1.1.13), encoded by LIPA or CEL.
- cholesterol-ester-6,9,12,15,18-tetraco + H2O => (6Z,9Z,12Z,15Z,18Z)-TPA + cholesterol + H+ in the lysosome. Steryl-ester acylhydrolase (EC 3.1.1.13), encoded by LIPA or CEL.
- cholesterol-ester-6,9,12,15-octa + H2O => cholesterol + H+ + stearidonic acid in the lysosome. Steryl-ester acylhydrolase (EC 3.1.1.13), encoded by LIPA or CEL.
- cholesterol-ester-6,9-octa + H2O => (6Z,9Z)-octadecadienoic acid + cholesterol + H+ in the lysosome. Steryl-ester acylhydrolase (EC 3.1.1.13), encoded by LIPA or CEL.
- cholesterol-ester-7,10,13,16,19-docosa + H2O => cholesterol + DPA + H+ in the lysosome. Steryl-ester acylhydrolase (EC 3.1.1.13), encoded by LIPA or CEL.
- cholesterol-ester-7,10,13,16-docosa + H2O => adrenic acid + cholesterol + H+ in the lysosome. Steryl-ester acylhydrolase (EC 3.1.1.13), encoded by LIPA or CEL.
- cholesterol-ester-7-hexa + H2O => 7-palmitoleic acid + cholesterol + H+ in the lysosome. Steryl-ester acylhydrolase (EC 3.1.1.13), encoded by LIPA or CEL.
- cholesterol-ester-7-octade + H2O => (7Z)-octadecenoic acid + cholesterol + H+ in the lysosome. Steryl-ester acylhydrolase (EC 3.1.1.13), encoded by LIPA or CEL.
- cholesterol-ester-7-tetrade + H2O => (7Z)-tetradecenoic acid + cholesterol + H+ in the lysosome. Steryl-ester acylhydrolase (EC 3.1.1.13), encoded by LIPA or CEL.
- cholesterol-ester-8,11,14,17-eico + H2O => cholesterol + H+ + omega-3-arachidonic acid in the lysosome. Steryl-ester acylhydrolase (EC 3.1.1.13), encoded by LIPA or CEL.
- cholesterol-ester-8,11-eico + H2O => 8,11-eicosadienoic acid + cholesterol + H+ in the lysosome. Steryl-ester acylhydrolase (EC 3.1.1.13), encoded by LIPA or CEL.
- cholesterol-ester-9,12,15,18,21-tetra + H2O => (9Z,12Z,15Z,18Z,21Z)-TPA + cholesterol + H+ in the lysosome. Steryl-ester acylhydrolase (EC 3.1.1.13), encoded by LIPA or CEL.
- cholesterol-ester-9,12,15,18-tetraco + H2O => (9Z,12Z,15Z,18Z)-TTA + cholesterol + H+ in the lysosome. Steryl-ester acylhydrolase (EC 3.1.1.13), encoded by LIPA or CEL.
- cholesterol-ester-9-eicose + H2O => 9-eicosenoic acid + cholesterol + H+ in the lysosome. Steryl-ester acylhydrolase (EC 3.1.1.13), encoded by LIPA or CEL.
- cholesterol-ester-9-heptade + H2O => 9-heptadecylenic acid + cholesterol + H+ in the lysosome. Steryl-ester acylhydrolase (EC 3.1.1.13), encoded by LIPA or CEL.
- cholesterol-ester-9-octa + H2O => cholesterol + elaidate + H+ in the lysosome. Steryl-ester acylhydrolase (EC 3.1.1.13), encoded by LIPA or CEL.
- cholesterol-ester-9-tetrade + H2O => (9E)-tetradecenoic acid + cholesterol + H+ in the lysosome. Steryl-ester acylhydrolase (EC 3.1.1.13), encoded by LIPA or CEL.
- cholesterol-ester-arach + H2O => arachidonate + cholesterol + H+ in the lysosome. Steryl-ester acylhydrolase (EC 3.1.1.13), encoded by LIPA or CEL. PMID 11230747, 8112342.
- cholesterol-ester-cis-vac + H2O => cholesterol + cis-vaccenic acid + H+ in the lysosome. Steryl-ester acylhydrolase (EC 3.1.1.13), encoded by LIPA or CEL.
- cholesterol-ester-dihomo-gamma + H2O => cholesterol + dihomo-gamma-linolenate + H+ in the lysosome. Steryl-ester acylhydrolase (EC 3.1.1.13), encoded by LIPA or CEL.
- cholesterol-ester-docosa + H2O => behenic acid + cholesterol + H+ in the lysosome. Steryl-ester acylhydrolase (EC 3.1.1.13), encoded by LIPA or CEL.
- cholesterol-ester-eico + H2O => cholesterol + eicosanoate + H+ in the lysosome. Steryl-ester acylhydrolase (EC 3.1.1.13), encoded by LIPA or CEL.
- cholesterol-ester-gamma-lin + H2O => cholesterol + gamma-linolenate + H+ in the lysosome. Steryl-ester acylhydrolase (EC 3.1.1.13), encoded by LIPA or CEL.
- cholesterol-ester-heneico + H2O => cholesterol + H+ + heneicosanoic acid in the lysosome. Steryl-ester acylhydrolase (EC 3.1.1.13), encoded by LIPA or CEL.
- cholesterol-ester-hepta + H2O => cholesterol + H+ + margaric acid in the lysosome. Steryl-ester acylhydrolase (EC 3.1.1.13), encoded by LIPA or CEL.
- cholesterol-ester-hexacosa + H2O => cerotic acid + cholesterol + H+ in the lysosome. Steryl-ester acylhydrolase (EC 3.1.1.13), encoded by LIPA or CEL.
- cholesterol-ester-hexecose + H2O => cholesterol + H+ + ximenic acid in the lysosome. Steryl-ester acylhydrolase (EC 3.1.1.13), encoded by LIPA or CEL.
- cholesterol-ester-laur + H2O => cholesterol + H+ + lauric acid in the lysosome. Steryl-ester acylhydrolase (EC 3.1.1.13), encoded by LIPA or CEL.
- cholesterol-ester-lin + H2O => cholesterol + H+ + linoleate in the lysosome. Steryl-ester acylhydrolase (EC 3.1.1.13), encoded by LIPA or CEL. PMID 11230747, 8112342.
- cholesterol-ester-linolen + H2O => cholesterol + H+ + linolenate in the lysosome. Steryl-ester acylhydrolase (EC 3.1.1.13), encoded by LIPA or CEL.
- cholesterol-ester-myrist + H2O => cholesterol + H+ + myristic acid in the lysosome. Steryl-ester acylhydrolase (EC 3.1.1.13), encoded by LIPA or CEL.
- cholesterol-ester plasma pool <=> 0.0001 cholesterol-ester-10,13,16,19-docosa + 0.0001 cholesterol-ester-10,13,16-docosa + 0.0001 cholesterol-ester-10-hepta + 0.0001 cholesterol-ester-11,14,17-eico + 0.0001 cholesterol-ester-11,14-eicosa + 0.0001 cholesterol-ester-11-docose + 0.0001 cholesterol-ester-11-eico + 0.0001 cholesterol-ester-12,15,18,21-tetracosa + 0.0001 cholesterol-ester-13,16,19-doco + 0.0001 cholesterol-ester-13,16-docosa + 0.0001 cholesterol-ester-13-docose + 0.0001 cholesterol-ester-13-eicose + 0.0001 cholesterol-ester-13-octade + 0.0001 cholesterol-ester-15-tetra + 0.0041 cholesterol-ester-4,7,10,13,16,19-doco + 0.0001 cholesterol-ester-4,7,10,13,16-docosa + 0.0071 cholesterol-ester-5,8,11,14,17-eico + 0.0001 cholesterol-ester-5,8,11-eico + 0.0001 cholesterol-ester-5-tetra + 0.0001 cholesterol-ester-6,9,12,15,18,21-tetra + 0.0001 cholesterol-ester-6,9,12,15,18-tetraco + 0.0001 cholesterol-ester-6,9,12,15-octa + 0.0001 cholesterol-ester-6,9-octa + 0.0001 cholesterol-ester-7,10,13,16,19-docosa + 0.0001 cholesterol-ester-7,10,13,16-docosa + 0.0406 cholesterol-ester-7-hexa + 0.0001 cholesterol-ester-7-octade + 0.0001 cholesterol-ester-7-tetrade + 0.0001 cholesterol-ester-8,11,14,17-eico + 0.0001 cholesterol-ester-8,11-eico + 0.0001 cholesterol-ester-9,12,15,18,21-tetra + 0.0001 cholesterol-ester-9,12,15,18-tetraco + 0.0001 cholesterol-ester-9-eicose + 0.0001 cholesterol-ester-9-heptade + 0.0001 cholesterol-ester-9-octa + 0.0001 cholesterol-ester-9-tetrade + 0.0518 cholesterol-ester-arach + 0.0001 cholesterol-ester-cis-vac + 0.005 cholesterol-ester-dihomo-gamma + 0.0001 cholesterol-ester-docosa + 0.0001 cholesterol-ester-eico + 0.0001 cholesterol-ester-gamma-lin + 0.0001 cholesterol-ester-heneico + 0.0001 cholesterol-ester-hepta + 0.0001 cholesterol-ester-hexacosa + 0.0001 cholesterol-ester-hexecose + 0.0001 cholesterol-ester-laur + 0.5254 cholesterol-ester-lin + 0.0061 cholesterol-ester-linolen + 0.0081 cholesterol-ester-myrist + 0.0001 cholesterol-ester-nanode + 0.1958 cholesterol-ester-ol + 0.138 cholesterol-ester-palm + 0.0001 cholesterol-ester-palmn + 0.0001 cholesterol-ester-penta + 0.0132 cholesterol-ester-stea + 0.0001 cholesterol-ester-tetraco + 0.0001 cholesterol-ester-trico + 0.0001 cholesterol-ester-tridec in the endoplasmic reticulum. MAR03622, no gene assigned.
- cholesterol-ester-10,13,16,19-docosa + H2O => 10,13,16,19-docosatetraenoic acid + cholesterol + H+ in the endoplasmic reticulum. Steryl-ester acylhydrolase (EC 3.1.1.13), encoded by LIPA or CEL.
- cholesterol + lauroyl-CoA => cholesterol-ester-laur + CoA in the endoplasmic reticulum. Acyl-CoA:cholesterol O-acyltransferase (EC 2.3.1.26), encoded by SOAT1 or SOAT2.
- cholesterol-ester-laur + H2O => cholesterol + H+ + lauric acid in the endoplasmic reticulum. Steryl-ester acylhydrolase (EC 3.1.1.13), encoded by LIPA or CEL.
- cholesterol + tridecanoyl-CoA => cholesterol-ester-tridec + CoA in the endoplasmic reticulum. Acyl-CoA:cholesterol O-acyltransferase (EC 2.3.1.26), encoded by SOAT1 or SOAT2.
- cholesterol-ester-tridec + H2O => cholesterol + H+ + tridecylic acid in the endoplasmic reticulum. Steryl-ester acylhydrolase (EC 3.1.1.13), encoded by LIPA or CEL.
- cholesterol + myristoyl-CoA => cholesterol-ester-myrist + CoA in the endoplasmic reticulum. Acyl-CoA:cholesterol O-acyltransferase (EC 2.3.1.26), encoded by SOAT1 or SOAT2.
- cholesterol-ester-myrist + H2O => cholesterol + H+ + myristic acid in the endoplasmic reticulum. Steryl-ester acylhydrolase (EC 3.1.1.13), encoded by LIPA or CEL.
- (9E)-tetradecenoyl-CoA + cholesterol => cholesterol-ester-9-tetrade + CoA in the endoplasmic reticulum. Acyl-CoA:cholesterol O-acyltransferase (EC 2.3.1.26), encoded by SOAT1 or SOAT2.
- cholesterol-ester-9-tetrade + H2O => (9E)-tetradecenoic acid + cholesterol + H+ in the endoplasmic reticulum. Steryl-ester acylhydrolase (EC 3.1.1.13), encoded by LIPA or CEL.
- (7Z)-tetradecenoyl-CoA + cholesterol => cholesterol-ester-7-tetrade + CoA in the endoplasmic reticulum. Acyl-CoA:cholesterol O-acyltransferase (EC 2.3.1.26), encoded by SOAT1 or SOAT2.
- cholesterol-ester-7-tetrade + H2O => (7Z)-tetradecenoic acid + cholesterol + H+ in the endoplasmic reticulum. Steryl-ester acylhydrolase (EC 3.1.1.13), encoded by LIPA or CEL.
- 5-tetradecenoyl-CoA + cholesterol => cholesterol-ester-5-tetra + CoA in the endoplasmic reticulum. Acyl-CoA:cholesterol O-acyltransferase (EC 2.3.1.26), encoded by SOAT1 or SOAT2.
- cholesterol-ester-5-tetra + H2O => cholesterol + H+ + physeteric acid in the endoplasmic reticulum. Steryl-ester acylhydrolase (EC 3.1.1.13), encoded by LIPA or CEL.
- cholesterol + pentadecanoyl-CoA => cholesterol-ester-penta + CoA in the endoplasmic reticulum. Acyl-CoA:cholesterol O-acyltransferase (EC 2.3.1.26), encoded by SOAT1 or SOAT2.
- cholesterol-ester-penta + H2O => cholesterol + H+ + pentadecylic acid in the endoplasmic reticulum. Steryl-ester acylhydrolase (EC 3.1.1.13), encoded by LIPA or CEL.
- cholesterol + palmitoyl-CoA => cholesterol-ester-palm + CoA in the endoplasmic reticulum. Acyl-CoA:cholesterol O-acyltransferase (EC 2.3.1.26), encoded by SOAT1 or SOAT2. PMID 2760547, 7822296, 9242919.
- cholesterol-ester-palm + H2O => cholesterol + H+ + palmitate in the endoplasmic reticulum. Steryl-ester acylhydrolase (EC 3.1.1.13), encoded by LIPA or CEL. PMID 11230747, 8112342.
- 7-hexadecenoyl-CoA + cholesterol => cholesterol-ester-7-hexa + CoA in the endoplasmic reticulum. Acyl-CoA:cholesterol O-acyltransferase (EC 2.3.1.26), encoded by SOAT1 or SOAT2.
- cholesterol-ester-7-hexa + H2O => 7-palmitoleic acid + cholesterol + H+ in the endoplasmic reticulum. Steryl-ester acylhydrolase (EC 3.1.1.13), encoded by LIPA or CEL.
- cholesterol + palmitoleoyl-CoA => cholesterol-ester-palmn + CoA in the endoplasmic reticulum. Acyl-CoA:cholesterol O-acyltransferase (EC 2.3.1.26), encoded by SOAT1 or SOAT2. PMID 2760547, 7822296, 9242919.
- cholesterol-ester-palmn + H2O => cholesterol + H+ + palmitolate in the endoplasmic reticulum. Steryl-ester acylhydrolase (EC 3.1.1.13), encoded by LIPA or CEL. PMID 11230747, 8112342.
- cholesterol + heptadecanoyl-CoA => cholesterol-ester-hepta + CoA in the endoplasmic reticulum. Acyl-CoA:cholesterol O-acyltransferase (EC 2.3.1.26), encoded by SOAT1 or SOAT2.
- cholesterol-ester-hepta + H2O => cholesterol + H+ + margaric acid in the endoplasmic reticulum. Steryl-ester acylhydrolase (EC 3.1.1.13), encoded by LIPA or CEL.
- (10Z)-heptadecenoyl-CoA + cholesterol => cholesterol-ester-10-hepta + CoA in the endoplasmic reticulum. Acyl-CoA:cholesterol O-acyltransferase (EC 2.3.1.26), encoded by SOAT1 or SOAT2.
- cholesterol-ester-10-hepta + H2O => (10Z)-heptadecenoic acid + cholesterol + H+ in the endoplasmic reticulum. Steryl-ester acylhydrolase (EC 3.1.1.13), encoded by LIPA or CEL.
- 9-heptadecenoyl-CoA + cholesterol => cholesterol-ester-9-heptade + CoA in the endoplasmic reticulum. Acyl-CoA:cholesterol O-acyltransferase (EC 2.3.1.26), encoded by SOAT1 or SOAT2.
- cholesterol-ester-9-heptade + H2O => 9-heptadecylenic acid + cholesterol + H+ in the endoplasmic reticulum. Steryl-ester acylhydrolase (EC 3.1.1.13), encoded by LIPA or CEL.
- cholesterol + stearoyl-CoA => cholesterol-ester-stea + CoA in the endoplasmic reticulum. Acyl-CoA:cholesterol O-acyltransferase (EC 2.3.1.26), encoded by SOAT1 or SOAT2. PMID 2760547, 7822296, 9242919.
- cholesterol-ester-stea + H2O => cholesterol + H+ + stearate in the endoplasmic reticulum. Steryl-ester acylhydrolase (EC 3.1.1.13), encoded by LIPA or CEL. PMID 11230747, 8112342.
- (13Z)-octadecenoyl-CoA + cholesterol => cholesterol-ester-13-octade + CoA in the endoplasmic reticulum. Acyl-CoA:cholesterol O-acyltransferase (EC 2.3.1.26), encoded by SOAT1 or SOAT2.
- cholesterol-ester-13-octade + H2O => (13Z)-octadecenoic acid + cholesterol + H+ in the endoplasmic reticulum. Steryl-ester acylhydrolase (EC 3.1.1.13), encoded by LIPA or CEL.
- cholesterol + cis-vaccenoyl-CoA => cholesterol-ester-cis-vac + CoA in the endoplasmic reticulum. Acyl-CoA:cholesterol O-acyltransferase (EC 2.3.1.26), encoded by SOAT1 or SOAT2.
- cholesterol-ester-cis-vac + H2O => cholesterol + cis-vaccenic acid + H+ in the endoplasmic reticulum. Steryl-ester acylhydrolase (EC 3.1.1.13), encoded by LIPA or CEL.
- cholesterol + oleoyl-CoA => cholesterol-ester-ol + CoA in the endoplasmic reticulum. Acyl-CoA:cholesterol O-acyltransferase (EC 2.3.1.26), encoded by SOAT1 or SOAT2. PMID 2760547, 7822296, 9242919.
- cholesterol-ester-ol + H2O => cholesterol + H+ + oleate in the endoplasmic reticulum. Steryl-ester acylhydrolase (EC 3.1.1.13), encoded by LIPA or CEL. PMID 11230747, 8112342.
- (9E)-octadecenoyl-CoA + cholesterol => cholesterol-ester-9-octa + CoA in the endoplasmic reticulum. Acyl-CoA:cholesterol O-acyltransferase (EC 2.3.1.26), encoded by SOAT1 or SOAT2.
- cholesterol-ester-9-octa + H2O => cholesterol + elaidate + H+ in the endoplasmic reticulum. Steryl-ester acylhydrolase (EC 3.1.1.13), encoded by LIPA or CEL.
- (7Z)-octadecenoyl-CoA + cholesterol => cholesterol-ester-7-octade + CoA in the endoplasmic reticulum. Acyl-CoA:cholesterol O-acyltransferase (EC 2.3.1.26), encoded by SOAT1 or SOAT2.
- cholesterol-ester-7-octade + H2O => (7Z)-octadecenoic acid + cholesterol + H+ in the endoplasmic reticulum. Steryl-ester acylhydrolase (EC 3.1.1.13), encoded by LIPA or CEL.
- (6Z,9Z)-octadecadienoyl-CoA + cholesterol => cholesterol-ester-6,9-octa + CoA in the endoplasmic reticulum. Acyl-CoA:cholesterol O-acyltransferase (EC 2.3.1.26), encoded by SOAT1 or SOAT2.
- cholesterol-ester-6,9-octa + H2O => (6Z,9Z)-octadecadienoic acid + cholesterol + H+ in the endoplasmic reticulum. Steryl-ester acylhydrolase (EC 3.1.1.13), encoded by LIPA or CEL.
- cholesterol + nonadecanoyl-CoA => cholesterol-ester-nanode + CoA in the endoplasmic reticulum. Acyl-CoA:cholesterol O-acyltransferase (EC 2.3.1.26), encoded by SOAT1 or SOAT2.
- cholesterol-ester-nanode + H2O => cholesterol + H+ + nonadecylic acid in the endoplasmic reticulum. Steryl-ester acylhydrolase (EC 3.1.1.13), encoded by LIPA or CEL.
- cholesterol + eicosanoyl-CoA => cholesterol-ester-eico + CoA in the endoplasmic reticulum. Acyl-CoA:cholesterol O-acyltransferase (EC 2.3.1.26), encoded by SOAT1 or SOAT2.
- cholesterol-ester-eico + H2O => cholesterol + eicosanoate + H+ in the endoplasmic reticulum. Steryl-ester acylhydrolase (EC 3.1.1.13), encoded by LIPA or CEL.
- (13Z)-eicosenoyl-CoA + cholesterol => cholesterol-ester-13-eicose + CoA in the endoplasmic reticulum. Acyl-CoA:cholesterol O-acyltransferase (EC 2.3.1.26), encoded by SOAT1 or SOAT2.
- cholesterol-ester-13-eicose + H2O => (13Z)-eicosenoic acid + cholesterol + H+ in the endoplasmic reticulum. Steryl-ester acylhydrolase (EC 3.1.1.13), encoded by LIPA or CEL.
- (11Z)-eicosenoyl-CoA + cholesterol => cholesterol-ester-11-eico + CoA in the endoplasmic reticulum. Acyl-CoA:cholesterol O-acyltransferase (EC 2.3.1.26), encoded by SOAT1 or SOAT2.
- cholesterol-ester-11-eico + H2O => cholesterol + cis-gondoic acid + H+ in the endoplasmic reticulum. Steryl-ester acylhydrolase (EC 3.1.1.13), encoded by LIPA or CEL.
- 9-eicosenoyl-CoA + cholesterol => cholesterol-ester-9-eicose + CoA in the endoplasmic reticulum. Acyl-CoA:cholesterol O-acyltransferase (EC 2.3.1.26), encoded by SOAT1 or SOAT2.
- cholesterol-ester-9-eicose + H2O => 9-eicosenoic acid + cholesterol + H+ in the endoplasmic reticulum. Steryl-ester acylhydrolase (EC 3.1.1.13), encoded by LIPA or CEL.
- (8Z,11Z)-eicosadienoyl-CoA + cholesterol => cholesterol-ester-8,11-eico + CoA in the endoplasmic reticulum. Acyl-CoA:cholesterol O-acyltransferase (EC 2.3.1.26), encoded by SOAT1 or SOAT2.
- cholesterol-ester-8,11-eico + H2O => 8,11-eicosadienoic acid + cholesterol + H+ in the endoplasmic reticulum. Steryl-ester acylhydrolase (EC 3.1.1.13), encoded by LIPA or CEL.
- (5Z,8Z,11Z)-eicosatrienoyl-CoA + cholesterol => cholesterol-ester-5,8,11-eico + CoA in the endoplasmic reticulum. Acyl-CoA:cholesterol O-acyltransferase (EC 2.3.1.26), encoded by SOAT1 or SOAT2.
- cholesterol-ester-5,8,11-eico + H2O => cholesterol + H+ + mead acid in the endoplasmic reticulum. Steryl-ester acylhydrolase (EC 3.1.1.13), encoded by LIPA or CEL.
- cholesterol + heneicosanoyl-CoA => cholesterol-ester-heneico + CoA in the endoplasmic reticulum. Acyl-CoA:cholesterol O-acyltransferase (EC 2.3.1.26), encoded by SOAT1 or SOAT2.
- cholesterol-ester-heneico + H2O => cholesterol + H+ + heneicosanoic acid in the endoplasmic reticulum. Steryl-ester acylhydrolase (EC 3.1.1.13), encoded by LIPA or CEL.
- cholesterol + docosanoyl-CoA => cholesterol-ester-docosa + CoA in the endoplasmic reticulum. Acyl-CoA:cholesterol O-acyltransferase (EC 2.3.1.26), encoded by SOAT1 or SOAT2.
- cholesterol-ester-docosa + H2O => behenic acid + cholesterol + H+ in the endoplasmic reticulum. Steryl-ester acylhydrolase (EC 3.1.1.13), encoded by LIPA or CEL.
- (13Z)-docosenoyl-CoA + cholesterol => cholesterol-ester-13-docose + CoA in the endoplasmic reticulum. Acyl-CoA:cholesterol O-acyltransferase (EC 2.3.1.26), encoded by SOAT1 or SOAT2.
- cholesterol-ester-13-docose + H2O => cholesterol + cis-erucic acid + H+ in the endoplasmic reticulum. Steryl-ester acylhydrolase (EC 3.1.1.13), encoded by LIPA or CEL.
- (11Z)-docosenoyl-CoA + cholesterol => cholesterol-ester-11-docose + CoA in the endoplasmic reticulum. Acyl-CoA:cholesterol O-acyltransferase (EC 2.3.1.26), encoded by SOAT1 or SOAT2.
- cholesterol-ester-11-docose + H2O => cholesterol + cis-cetoleic acid + H+ in the endoplasmic reticulum. Steryl-ester acylhydrolase (EC 3.1.1.13), encoded by LIPA or CEL.
- cholesterol + tricosanoyl-CoA => cholesterol-ester-trico + CoA in the endoplasmic reticulum. Acyl-CoA:cholesterol O-acyltransferase (EC 2.3.1.26), encoded by SOAT1 or SOAT2.
- cholesterol-ester-trico + H2O => cholesterol + H+ + tricosanoic acid in the endoplasmic reticulum. Steryl-ester acylhydrolase (EC 3.1.1.13), encoded by LIPA or CEL.
- cholesterol + tetracosanoyl-CoA => cholesterol-ester-tetraco + CoA in the endoplasmic reticulum. Acyl-CoA:cholesterol O-acyltransferase (EC 2.3.1.26), encoded by SOAT1 or SOAT2.
- cholesterol-ester-tetraco + H2O => cholesterol + H+ + lignocerate in the endoplasmic reticulum. Steryl-ester acylhydrolase (EC 3.1.1.13), encoded by LIPA or CEL.
- (15Z)-tetracosenoyl-CoA + cholesterol => cholesterol-ester-15-tetra + CoA in the endoplasmic reticulum. Acyl-CoA:cholesterol O-acyltransferase (EC 2.3.1.26), encoded by SOAT1 or SOAT2.
- cholesterol-ester-15-tetra + H2O => cholesterol + H+ + nervonic acid in the endoplasmic reticulum. Steryl-ester acylhydrolase (EC 3.1.1.13), encoded by LIPA or CEL.
- cholesterol + hexacosanoyl-CoA => cholesterol-ester-hexacosa + CoA in the endoplasmic reticulum. Acyl-CoA:cholesterol O-acyltransferase (EC 2.3.1.26), encoded by SOAT1 or SOAT2.
- cholesterol-ester-hexacosa + H2O => cerotic acid + cholesterol + H+ in the endoplasmic reticulum. Steryl-ester acylhydrolase (EC 3.1.1.13), encoded by LIPA or CEL.
- cholesterol + hexacosenoyl-CoA => cholesterol-ester-hexecose + CoA in the endoplasmic reticulum. Acyl-CoA:cholesterol O-acyltransferase (EC 2.3.1.26), encoded by SOAT1 or SOAT2.
- cholesterol-ester-hexecose + H2O => cholesterol + H+ + ximenic acid in the endoplasmic reticulum. Steryl-ester acylhydrolase (EC 3.1.1.13), encoded by LIPA or CEL.
- cholesterol + linolenoyl-CoA => cholesterol-ester-linolen + CoA in the endoplasmic reticulum. Acyl-CoA:cholesterol O-acyltransferase (EC 2.3.1.26), encoded by SOAT1 or SOAT2. PMID 2760547, 7822296, 9242919.
- cholesterol-ester-linolen + H2O => cholesterol + H+ + linolenate in the endoplasmic reticulum. Steryl-ester acylhydrolase (EC 3.1.1.13), encoded by LIPA or CEL. PMID 11230747, 8112342.
- (6Z,9Z,12Z,15Z)-octadecatetraenoyl-CoA + cholesterol => cholesterol-ester-6,9,12,15-octa + CoA in the endoplasmic reticulum. Acyl-CoA:cholesterol O-acyltransferase (EC 2.3.1.26), encoded by SOAT1 or SOAT2.
- cholesterol-ester-6,9,12,15-octa + H2O => cholesterol + H+ + stearidonic acid in the endoplasmic reticulum. Steryl-ester acylhydrolase (EC 3.1.1.13), encoded by LIPA or CEL.
- (8Z,11Z,14Z,17Z)-eicosatetraenoyl-CoA + cholesterol => cholesterol-ester-8,11,14,17-eico + CoA in the endoplasmic reticulum. Acyl-CoA:cholesterol O-acyltransferase (EC 2.3.1.26), encoded by SOAT1 or SOAT2.
- cholesterol-ester-8,11,14,17-eico + H2O => cholesterol + H+ + omega-3-arachidonic acid in the endoplasmic reticulum. Steryl-ester acylhydrolase (EC 3.1.1.13), encoded by LIPA or CEL.
- (5Z,8Z,11Z,14Z,17Z)-eicosapentaenoyl-CoA + cholesterol => cholesterol-ester-5,8,11,14,17-eico + CoA in the endoplasmic reticulum. Acyl-CoA:cholesterol O-acyltransferase (EC 2.3.1.26), encoded by SOAT1 or SOAT2.
- cholesterol-ester-5,8,11,14,17-eico + H2O => cholesterol + EPA + H+ in the endoplasmic reticulum. Steryl-ester acylhydrolase (EC 3.1.1.13), encoded by LIPA or CEL.
- (7Z,10Z,13Z,16Z,19Z)-docosapentaenoyl-CoA + cholesterol => cholesterol-ester-7,10,13,16,19-docosa + CoA in the endoplasmic reticulum. Acyl-CoA:cholesterol O-acyltransferase (EC 2.3.1.26), encoded by SOAT1 or SOAT2.
- cholesterol-ester-7,10,13,16,19-docosa + H2O => cholesterol + DPA + H+ in the endoplasmic reticulum. Steryl-ester acylhydrolase (EC 3.1.1.13), encoded by LIPA or CEL.
- (9Z,12Z,15Z,18Z,21Z)-tetracosapentaenoyl-CoA + cholesterol => cholesterol-ester-9,12,15,18,21-tetra + CoA in the endoplasmic reticulum. Acyl-CoA:cholesterol O-acyltransferase (EC 2.3.1.26), encoded by SOAT1 or SOAT2.
- cholesterol-ester-9,12,15,18,21-tetra + H2O => (9Z,12Z,15Z,18Z,21Z)-TPA + cholesterol + H+ in the endoplasmic reticulum. Steryl-ester acylhydrolase (EC 3.1.1.13), encoded by LIPA or CEL.
- (6Z,9Z,12Z,15Z,18Z,21Z)-tetracosahexaenoyl-CoA + cholesterol => cholesterol-ester-6,9,12,15,18,21-tetra + CoA in the endoplasmic reticulum. Acyl-CoA:cholesterol O-acyltransferase (EC 2.3.1.26), encoded by SOAT1 or SOAT2.
- cholesterol-ester-6,9,12,15,18,21-tetra + H2O => (6Z,9Z,12Z,15Z,18Z,21Z)-THA + cholesterol + H+ in the endoplasmic reticulum. Steryl-ester acylhydrolase (EC 3.1.1.13), encoded by LIPA or CEL.
- (4Z,7Z,10Z,13Z,16Z,19Z)-docosahexaenoyl-CoA + cholesterol => cholesterol-ester-4,7,10,13,16,19-doco + CoA in the endoplasmic reticulum. Acyl-CoA:cholesterol O-acyltransferase (EC 2.3.1.26), encoded by SOAT1 or SOAT2.
- cholesterol-ester-4,7,10,13,16,19-doco + H2O => cholesterol + DHA + H+ in the endoplasmic reticulum. Steryl-ester acylhydrolase (EC 3.1.1.13), encoded by LIPA or CEL.
- (11Z,14Z,17Z)-eicosatrienoyl-CoA + cholesterol => cholesterol-ester-11,14,17-eico + CoA in the endoplasmic reticulum. Acyl-CoA:cholesterol O-acyltransferase (EC 2.3.1.26), encoded by SOAT1 or SOAT2.
- cholesterol-ester-11,14,17-eico + H2O => (11Z,14Z,17Z)-eicosatrienoic acid + cholesterol + H+ in the endoplasmic reticulum. Steryl-ester acylhydrolase (EC 3.1.1.13), encoded by LIPA or CEL.
- 13,16,19-docosatrienoyl-CoA + cholesterol => cholesterol-ester-13,16,19-doco + CoA in the endoplasmic reticulum. Acyl-CoA:cholesterol O-acyltransferase (EC 2.3.1.26), encoded by SOAT1 or SOAT2.
- cholesterol-ester-13,16,19-doco + H2O => 13,16,19-docosatrienoic acid + cholesterol + H+ in the endoplasmic reticulum. Steryl-ester acylhydrolase (EC 3.1.1.13), encoded by LIPA or CEL.
- 10,13,16,19-docosatetraenoyl-CoA + cholesterol => cholesterol-ester-10,13,16,19-docosa + CoA in the endoplasmic reticulum. Acyl-CoA:cholesterol O-acyltransferase (EC 2.3.1.26), encoded by SOAT1 or SOAT2.
- 12,15,18,21-tetracosatetraenoyl-CoA + cholesterol => cholesterol-ester-12,15,18,21-tetracosa + CoA in the endoplasmic reticulum. Acyl-CoA:cholesterol O-acyltransferase (EC 2.3.1.26), encoded by SOAT1 or SOAT2.
- cholesterol-ester-12,15,18,21-tetracosa + H2O => 12,15,18,21-tetracosatetraenoic acid + cholesterol + H+ in the endoplasmic reticulum. Steryl-ester acylhydrolase (EC 3.1.1.13), encoded by LIPA or CEL.
- cholesterol + linoleoyl-CoA => cholesterol-ester-lin + CoA in the endoplasmic reticulum. Acyl-CoA:cholesterol O-acyltransferase (EC 2.3.1.26), encoded by SOAT1 or SOAT2. PMID 2760547, 7822296, 9242919.
- cholesterol-ester-lin + H2O => cholesterol + H+ + linoleate in the endoplasmic reticulum. Steryl-ester acylhydrolase (EC 3.1.1.13), encoded by LIPA or CEL. PMID 11230747, 8112342.
- cholesterol + gamma-linolenoyl-CoA => cholesterol-ester-gamma-lin + CoA in the endoplasmic reticulum. Acyl-CoA:cholesterol O-acyltransferase (EC 2.3.1.26), encoded by SOAT1 or SOAT2. PMID 2760547, 7822296, 9242919.
- cholesterol-ester-gamma-lin + H2O => cholesterol + gamma-linolenate + H+ in the endoplasmic reticulum. Steryl-ester acylhydrolase (EC 3.1.1.13), encoded by LIPA or CEL. PMID 11230747, 8112342.
- cholesterol + dihomo-gamma-linolenoyl-CoA => cholesterol-ester-dihomo-gamma + CoA in the endoplasmic reticulum. Acyl-CoA:cholesterol O-acyltransferase (EC 2.3.1.26), encoded by SOAT1 or SOAT2.
- cholesterol-ester-dihomo-gamma + H2O => cholesterol + dihomo-gamma-linolenate + H+ in the endoplasmic reticulum. Steryl-ester acylhydrolase (EC 3.1.1.13), encoded by LIPA or CEL.
- arachidonyl-CoA + cholesterol => cholesterol-ester-arach + CoA in the endoplasmic reticulum. Acyl-CoA:cholesterol O-acyltransferase (EC 2.3.1.26), encoded by SOAT1 or SOAT2. PMID 2760547, 7822296, 9242919.
- cholesterol-ester-arach + H2O => arachidonate + cholesterol + H+ in the endoplasmic reticulum. Steryl-ester acylhydrolase (EC 3.1.1.13), encoded by LIPA or CEL. PMID 11230747, 8112342.
- (7Z,10Z,13Z,16Z)-docosatetraenoyl-CoA + cholesterol => cholesterol-ester-7,10,13,16-docosa + CoA in the endoplasmic reticulum. Acyl-CoA:cholesterol O-acyltransferase (EC 2.3.1.26), encoded by SOAT1 or SOAT2.
- cholesterol-ester-7,10,13,16-docosa + H2O => adrenic acid + cholesterol + H+ in the endoplasmic reticulum. Steryl-ester acylhydrolase (EC 3.1.1.13), encoded by LIPA or CEL.
- (9Z,12Z,15Z,18Z)-tetracosatetraenoyl-CoA + cholesterol => cholesterol-ester-9,12,15,18-tetraco + CoA in the endoplasmic reticulum. Acyl-CoA:cholesterol O-acyltransferase (EC 2.3.1.26), encoded by SOAT1 or SOAT2.
- cholesterol-ester-9,12,15,18-tetraco + H2O => (9Z,12Z,15Z,18Z)-TTA + cholesterol + H+ in the endoplasmic reticulum. Steryl-ester acylhydrolase (EC 3.1.1.13), encoded by LIPA or CEL.
- (6Z,9Z,12Z,15Z,18Z)-tetracosapentaenoyl-CoA + cholesterol => cholesterol-ester-6,9,12,15,18-tetraco + CoA in the endoplasmic reticulum. Acyl-CoA:cholesterol O-acyltransferase (EC 2.3.1.26), encoded by SOAT1 or SOAT2.
- cholesterol-ester-6,9,12,15,18-tetraco + H2O => (6Z,9Z,12Z,15Z,18Z)-TPA + cholesterol + H+ in the endoplasmic reticulum. Steryl-ester acylhydrolase (EC 3.1.1.13), encoded by LIPA or CEL.
- (4Z,7Z,10Z,13Z,16Z)-docosapentaenoyl-CoA + cholesterol => cholesterol-ester-4,7,10,13,16-docosa + CoA in the endoplasmic reticulum. Acyl-CoA:cholesterol O-acyltransferase (EC 2.3.1.26), encoded by SOAT1 or SOAT2.
- cholesterol-ester-4,7,10,13,16-docosa + H2O => (4Z,7Z,10Z,13Z,16Z)-DPA + cholesterol + H+ in the endoplasmic reticulum. Steryl-ester acylhydrolase (EC 3.1.1.13), encoded by LIPA or CEL.
- (11Z,14Z)-eicosadienoyl-CoA + cholesterol => cholesterol-ester-11,14-eicosa + CoA in the endoplasmic reticulum. Acyl-CoA:cholesterol O-acyltransferase (EC 2.3.1.26), encoded by SOAT1 or SOAT2.
- cholesterol-ester-11,14-eicosa + H2O => (11Z,14Z)-eicosadienoic acid + cholesterol + H+ in the endoplasmic reticulum. Steryl-ester acylhydrolase (EC 3.1.1.13), encoded by LIPA or CEL.
- (13Z,16Z)-docosadienoyl-CoA + cholesterol => cholesterol-ester-13,16-docosa + CoA in the endoplasmic reticulum. Acyl-CoA:cholesterol O-acyltransferase (EC 2.3.1.26), encoded by SOAT1 or SOAT2.
- cholesterol-ester-13,16-docosa + H2O => (13Z,16Z)-docosadienoic acid + cholesterol + H+ in the endoplasmic reticulum. Steryl-ester acylhydrolase (EC 3.1.1.13), encoded by LIPA or CEL.
- 10,13,16-docosatrienoyl-CoA + cholesterol => cholesterol-ester-10,13,16-docosa + CoA in the endoplasmic reticulum. Acyl-CoA:cholesterol O-acyltransferase (EC 2.3.1.26), encoded by SOAT1 or SOAT2.
- cholesterol-ester-10,13,16-docosa + H2O => 10,13,16-docosatriynoic acid + cholesterol + H+ in the endoplasmic reticulum. Steryl-ester acylhydrolase (EC 3.1.1.13), encoded by LIPA or CEL.
- cholesterol-ester-tridec + H2O => cholesterol + H+ + tridecylic acid in the lysosome. Steryl-ester acylhydrolase (EC 3.1.1.13), encoded by LIPA or CEL.
- cholesterol-ester-penta + H2O => cholesterol + H+ + pentadecylic acid in the lysosome. Steryl-ester acylhydrolase (EC 3.1.1.13), encoded by LIPA or CEL.
- cholesterol-ester-palm + H2O => cholesterol + H+ + palmitate in the lysosome. Steryl-ester acylhydrolase (EC 3.1.1.13), encoded by LIPA or CEL. PMID 11230747, 8112342.
- cholesterol-ester-palmn + H2O => cholesterol + H+ + palmitolate in the lysosome. Steryl-ester acylhydrolase (EC 3.1.1.13), encoded by LIPA or CEL.
- cholesterol-ester-stea + H2O => cholesterol + H+ + stearate in the lysosome. Steryl-ester acylhydrolase (EC 3.1.1.13), encoded by LIPA or CEL. PMID 11230747, 8112342.
- cholesterol-ester-ol + H2O => cholesterol + H+ + oleate in the lysosome. Steryl-ester acylhydrolase (EC 3.1.1.13), encoded by LIPA or CEL. PMID 11230747, 8112342.
- cholesterol-ester-nanode + H2O => cholesterol + H+ + nonadecylic acid in the lysosome. Steryl-ester acylhydrolase (EC 3.1.1.13), encoded by LIPA or CEL.
- cholesterol-ester-trico + H2O => cholesterol + H+ + tricosanoic acid in the lysosome. Steryl-ester acylhydrolase (EC 3.1.1.13), encoded by LIPA or CEL.
- cholesterol-ester-tetraco + H2O => cholesterol + H+ + lignocerate in the lysosome. Steryl-ester acylhydrolase (EC 3.1.1.13), encoded by LIPA or CEL.

Genes: LIPA, CEL, SOAT1, SOAT2